One subsystem of Path2Models BMID000000141236, a genome-scale metabolic model of Streptococcus pyogenes serotype M5 (strain Manfredo): 2 reactions and 1 gene.
The model assigns no subsystems; reactions are grouped by the KEGG pathway of their KEGG reaction, so a group may be only a fragment of its pathway. Arrows are two-way because the pipeline did not curate directions.

1. 2-phenylacetamide amidohydrolase, EC 3.5.1.4
   H(+) + H2O + 2-phenylacetamide ⇌ H(+) + NH4(+) + phenylacetate  (intracellular)
   Genes: SpyM51103
   KEGG R02540

2. R05551, EC 3.5.1.4, 3.5.1.49
   H2O + acrylamide ⇌ acrylate + NH4(+)  (intracellular)
   Genes: SpyM51103
   KEGG R05551

Subsystem: Styrene degradation